One subsystem of Alcanivorax-pacificus (paromita98/RECONSTRUCTION-OF-GENOME-SCALE-METABOLIC-MODEL), a genome-scale metabolic model of Isoalcanivorax pacificus: 8 reactions and 3 genes.

1. ATP:cob(I)yrinic acid-a,c-diamide Cobeta-adenosyltransferase, EC 2.5.1.17
   ATP + Cob(I)yrinate diamide <=> Triphosphate + Adenosyl cobyrinate diamide  (cytosol)

2. ATP:cobinamide Cobeta-adenosyltransferase, EC 2.5.1.17
   ATP + Cobinamide <=> Triphosphate + Adenosyl cobinamide  (cytosol)

3. ATP:cob(I)alamin Co-beta-adenosyltransferase, EC 2.5.1.17
   ATP + Cbl <=> Triphosphate + Calomide  (cytosol)

4. adenosylcobyric acid synthase (glutamine-hydrolysing), EC 6.3.5.10
   4 H2O + 4 ATP + 4 L-Glutamine + Adenosyl cobyrinate diamide => 4 Phosphate + 4 H+ + 4 ADP + 4 L-Glutamate + Adenosylcobyric acid  (cytosol)
   Genes: NZ_CP004387_1_2102007_2101237 or NZ_CP004387_1_3753155_3751722

5. adenosylcobyric acid:(R)-1-aminopropan-2-yl phosphate ligase, EC 6.3.1.10
   ATP + Adenosylcobyric acid + (R)-1-Aminopropan-2-yl phosphate => Phosphate + H+ + ADP + Adenosyl cobinamide phosphate  (cytosol)
   Genes: NZ_CP004387_1_3763659_3762850

6. Adenosyl cobinamide phosphate guanyltransferase, EC 2.7.7.62
   GTP + Adenosyl cobinamide phosphate <=> PPi + Adenosylcobinamide-GDP  (cytosol)

7. adenosylcobyric acid:(R)-1-aminopropan-2-ol ligase (ADP-forming), EC 6.3.1.10
   ATP + Adenosylcobyric acid + 1-Aminopropan-2-ol => Phosphate + H+ + ADP + Adenosyl cobinamide  (cytosol)
   Genes: NZ_CP004387_1_3763659_3762850

8. cob(I)alamin adenosyltransferase, EC 2.5.1.17
   H2O + ATP + Cbl => PPi + Phosphate + H+ + Calomide  (cytosol)

Subsystem: adenosylcobinamide-GDP biosynthesis from cobyrinate a,c-diamide